L-lysine biosynthesis V in Phytophthora infestans
Subsystem of phaeogem Phytophthora infestans, a genome-scale metabolic model of Phytophthora infestans. It holds 3 reactions and 6 genes.

1. 2-aminoadipate transaminase (2-AMINOADIPATE-AMINOTRANSFERASE-RXN)
   L-2-aminoadipate + 2-oxoglutarate <=> L-glutamate + 2-oxoadipate  (cytosol)
   Genes: (PITG_17094T0) or (PITG_10590T0) or (PITG_14639T0)

2. 2-Hydroxybutane-1,2,4-tricarboxylate hydro-lyase (RXN3O-1983)
   (2R)-homocitrate => cis-homoaconitate + H2O  (cytosol)

3. Homoisocitrate hydro-lyase (HOMOACONITATE-HYDRATASE-RXN)
   cis-homoaconitate + H2O => (1R,2S)-homoisocitrate  (cytosol)
   Genes: (PITG_18538T0 and PITG_12462T0) or (PITG_18048T0)

Genes: PITG_17094T0, PITG_10590T0, PITG_14639T0, PITG_18538T0, PITG_12462T0, PITG_18048T0